Glycerophospholipid metabolism in Saccharomyces cerevisiae S288C
Subsystem of AL1 (cdanielmachado/yeast_36_strains), a genome-scale metabolic model of Saccharomyces cerevisiae S288C. It holds 6 reactions and 6 genes.
The model file names no subsystems; reactions are grouped by the subsystem or pathway that their identifiers have in BiGG, VMH, KEGG or MetaCyc, so a group may be only a fragment of its pathway.

- ATP + Ethanolamine => ADP + Ethanolamine phosphate + H+ in the cytosol. Ethanolamine kinase (EC 2.7.1.82), encoded by EKI1.
- CTP + Ethanolamine phosphate + H+ => CDPethanolamine + Diphosphate in the cytosol. Phosphoethanolamine cytidyltransferase (EC 2.7.7.14), encoded by ECT1.
- Dihydroxyacetone phosphate + H+ + NADH => Glycerol 3-phosphate + NAD+ in the cytosol. Glycerol 3 phosphate dehydrogenase  NAD (EC 1.1.1.8, 1.1.1.94), encoded by GPD1.
- Sn-Glycero-3-phosphocholine + H2O => Choline + Glycerol 3-phosphate + H+ in the cytosol. Glycerophosphodiester phosphodiesterase (Glycerophosphocholine) (EC 3.1.4.2, 3.1.4.46), encoded by GDE1.
- ATP + Choline => ADP + Choline phosphate + H+ in the cytosol. Choline kinase (EC 2.7.1.32), encoded by CKI1.
- Choline phosphate + CTP + H+ => CDPcholine + Diphosphate in the cytosol. Choline phosphate cytididyltransferase (EC 2.7.7.15), encoded by PCT1.